Pathway: Lipoic acid metabolism - Mesoplasma florum L1
KEGG pathway mfl00785
Organism: Mesoplasma florum L1 (Prokaryotes > Bacteria > Mycoplasmatota > Mesoplasma)
Projected from a reference pathway through KEGG orthologs, so not all of it need apply to this organism.
Class: Metabolism > Metabolism of cofactors and vitamins

Pyruvate oxidation, pyruvate => acetyl-CoA (module M00307, complete in this genome)
Step 1: Pyruvate + Thiamin diphosphate => 2-(alpha-Hydroxyethyl)thiamine diphosphate. Pyruvate + Thiamin diphosphate <=> 2-(alpha-Hydroxyethyl)thiamine diphosphate + CO2 (R00014, EC 1.2.4.1). Catalysed by pyruvate dehydrogenase E1 component subunit alpha: Mfl039; pyruvate dehydrogenase E1 component subunit beta: Mfl040.
Step 2: 2-(alpha-Hydroxyethyl)thiamine diphosphate + Enzyme N6-(lipoyl)lysine <=> [Dihydrolipoyllysine-residue acetyltransferase] S-acetyldihydrolipoyllysine + Thiamin diphosphate (R03270, EC 1.2.4.1). Catalysed by pyruvate dehydrogenase E1 component subunit alpha: Mfl039; pyruvate dehydrogenase E1 component subunit beta: Mfl040.
Step 3: [Dihydrolipoyllysine-residue acetyltransferase] S-acetyldihydrolipoyllysine => Acetyl-CoA + Enzyme N6-(dihydrolipoyl)lysine. Acetyl-CoA + Enzyme N6-(dihydrolipoyl)lysine <=> CoA + [Dihydrolipoyllysine-residue acetyltransferase] S-acetyldihydrolipoyllysine (R02569, EC 2.3.1.12). Catalysed by pyruvate dehydrogenase E2 component (dihydrolipoyllysine-residue acetyltransferase): Mfl041.
  Alternative to steps 1-3: Pyruvate => Acetyl-CoA. Pyruvate + CoA + NAD+ <=> Acetyl-CoA + CO2 + NADH + H+ (R00209, EC 1.2.1.104). Catalysed by pyruvate dehydrogenase E1 component subunit alpha: Mfl039; pyruvate dehydrogenase E1 component subunit beta: Mfl040; dihydrolipoyl dehydrogenase: Mfl042; pyruvate dehydrogenase E2 component (dihydrolipoyllysine-residue acetyltransferase): Mfl041.
Step 4: Enzyme N6-(dihydrolipoyl)lysine <=> Enzyme N6-(lipoyl)lysine. Enzyme N6-(dihydrolipoyl)lysine + NAD+ <=> Enzyme N6-(lipoyl)lysine + NADH + H+ (R07618, EC 1.8.1.4). Catalysed by dihydrolipoyl dehydrogenase: Mfl042.

Further reactions
  Dihydrolipoylprotein <=> Lipoylprotein. Dihydrolipoylprotein + NAD+ <=> Lipoylprotein + NADH + H+ (R03815, EC 1.8.1.4). Catalysed by dihydrolipoyl dehydrogenase: Mfl042.
  (R)-Lipoate => Lipoyl-AMP. ATP + (R)-Lipoate <=> Diphosphate + Lipoyl-AMP (R07770, EC 6.3.1.20). Catalysed by lipoate---protein ligase: Mfl038.
  Octanoic acid => [Lipoyl-carrier protein E2]-N6-octanoyl-L-lysine. ATP + Octanoic acid + Lipoyl-carrier protein E2 <=> [Lipoyl-carrier protein E2]-N6-octanoyl-L-lysine + AMP + Diphosphate (R12429, EC 6.3.1.20). Catalysed by lipoate---protein ligase: Mfl038.
  (R)-Lipoate => Lipoylprotein. ATP + (R)-Lipoate + Glycine cleavage system H <=> Lipoylprotein + AMP + Diphosphate (R12433, EC 6.3.1.20). Catalysed by lipoate---protein ligase: Mfl038.
  Dihydrolipoate => Dihydrolipoyl-AMP. ATP + Dihydrolipoate <=> Dihydrolipoyl-AMP + Diphosphate (R12434). Catalysed by lipoate---protein ligase: Mfl038.
  (R)-Lipoate => Enzyme N6-(lipoyl)lysine. ATP + (R)-Lipoate + Lipoyl-carrier protein E2 <=> Enzyme N6-(lipoyl)lysine + AMP + Diphosphate (R12449, EC 6.3.1.20). Catalysed by lipoate---protein ligase: Mfl038.

Modules complete in this genome
  Pyruvate oxidation, pyruvate => acetyl-CoA (M00307)
